2021361.5 (emmamglass/Gardnerella_Pangenome): Purine metabolism
Organism: Bifidobacteriaceae bacterium NR017
69 reactions and 69 genes.
The model file names no subsystems; reactions are grouped by the subsystem or pathway that their identifiers have in BiGG, VMH, KEGG or MetaCyc, so a group may be only a fragment of its pathway.
Gene identifiers with a prefix, such as rpe:RPE_1761, appear to be sequence matches in KEGG and can belong to other species.

reaction | equation | compartment | EC | gene rule | PMID
rxn33490_c: Sulfate Adenylyltransferase | PPi + APS -> ATP + Sulfate | cytosol | 2.7.7.4 | rpe:RPE_1761 or azt:TSH58p_03810 or abs:AZOBR_140268 or gak:X907_0578 or pmob:HG718_01310 or rpd:RPD_1153 | -
rxn27688_c: Adenylylsulfate Kinase | ATP + APS <-> 3-phosphoadenylylsulfate + ADP + H+ | cytosol | 2.7.1.25 | rpe:RPE_1761 or azt:TSH58p_03810 or abs:AZOBR_140268 or gak:X907_0578 or pmob:HG718_01310 or rpd:RPD_1153 | -
rxn05816_c: Deoxyadenosine 5'-Triphosphate:Dna Deoxynucleotidyltransferase (Dna-Directed) | PPi -> dATP | cytosol | 2.7.7.7 | hho:HydHO_0530 or sphd:HY78_02190 or gva:HMPREF0424_1271 or gva:HMPREF0424_0468 or gva:HMPREF0424_1114 or gva:HMPREF0424_0617 or gva:HMPREF0424_0126 or sti:Sthe_0940 or gva:HMPREF0424_0044 or gva:HMPREF0424_0941 | -
rxn35439_c: dATP:pyruvate 2-O-phosphotransferase | dADP + Phosphoenolpyruvate + H+ <-> Pyruvate + dATP | cytosol | 2.7.1.40 | gva:HMPREF0424_0607 | -
rxn35442_c: GTP:pyruvate 2-O-phosphotransferase | GDP + Phosphoenolpyruvate + H+ <-> Pyruvate + GTP | cytosol | 2.7.1.40 | gva:HMPREF0424_0607 | -
rxn35430_c: dATP:pyruvate O2-phosphotransferase | dGDP + Phosphoenolpyruvate + H+ <-> Pyruvate + dGTP | cytosol | 2.7.1.40 | gva:HMPREF0424_0607 | -
rxn32974_c: 2'-Deoxyguanosine 5'-triphosphate diphosphohydrolase | H2O + dGTP -> dGMP + PPi + 2 H+ | cytosol | 3.6.1.-, 3.6.1.19 | gva:HMPREF0424_0340 or cst:CLOST_0588 or hadh:FRZ61_49710 | -
rxn32378_c: 2'-Deoxyguanosine 5'-monophosphate phosphohydrolase | H2O + dGMP -> Deoxyguanosine + Phosphate | cytosol | 3.1.3.5 | bana:BARAN1_0251 | -
rxn01352_c: dGTP triphosphohydrolase | H2O + dGTP <-> Triphosphate + Deoxyguanosine + H+ | cytosol | 3.1.5.1 | gva:HMPREF0424_1051 | -
rxn32939_c: Dgmp Phosphotransferase | ATP + H+ + dGMP <-> ADP + dGDP | cytosol | 2.7.4.12, 2.7.4.8 | gva:HMPREF0424_0915 | -
rxn30429_c: 2'-Deoxyguanosine 5'-diphosphate:oxidized-thioredoxin | GDP + trdrd <-> H2O + dGDP + trdox | cytosol | 1.17.4.1 | kcr:Kcr_0134 or gva:HMPREF0424_0177 or gvg:HMPREF0421_21333 | -
rxn30428_c: 2'-Deoxyadenosine 5'-diphosphate:oxidized-thioredoxin | ADP + trdrd <-> H2O + dADP + trdox | cytosol | 1.17.4.1 | kcr:Kcr_0134 or gva:HMPREF0424_0177 or gvg:HMPREF0421_21333 | -
rxn32473_c: Atp:Damp Phosphotransferase | ATP + H+ + dAMP <-> ADP + dADP | cytosol | 2.7.4.11, 2.7.4.3 | gva:HMPREF0424_0272 | -
rxn05817_c: Deoxyguanosine 5'-Triphosphate:Dna Deoxynucleotidyltransferase (Dna-Directed) | PPi -> dGTP | cytosol | 2.7.7.7 | hho:HydHO_0530 or sphd:HY78_02190 or gva:HMPREF0424_1271 or gva:HMPREF0424_0468 or gva:HMPREF0424_1114 or gva:HMPREF0424_0617 or gva:HMPREF0424_0126 or sti:Sthe_0940 or gva:HMPREF0424_0044 or gva:HMPREF0424_0941 | -
rxn38233_c: 3.6.4.9-RXN | H2O + ATP -> Phosphate + ADP + H+ | cytosol | 3.6.1.15, 3.6.1.3, 3.6.1.5 | caqa:MICH65_0376 or opr:Ocepr_0567 or cmq:B840_02390 or cki:Calkr_2296 | -
rxn02020_c: P1,P4-Bis(5'-nucleosyl)-tetraphosphate nucleotidohydrolase | XppppX + H2O -> XMP + XTP + H+ | cytosol | 3.6.1.17 | pas:Pars_2202 | -
rxn27944_c: IMP dehydrogenase | H2O + NAD + IMP <-> NADH + H+ + XMP | cytosol | 1.1.1.205 | gva:HMPREF0424_1082 or gva:HMPREF0424_0814 | -
rxn33762_c: Xanthosine 5'-Phosphate Phosphohydrolase | H2O + XMP -> Phosphate + Xanthosine | cytosol | 3.1.3.5 | bana:BARAN1_0251 | -
rxn32246_c: RXN0-363 | Xanthosine + H2O <-> D-Ribose + XAN | cytosol | 3.2.2.1, 3.2.2.8 | gvg:HMPREF0421_21146 | -
rxn33365_c: Xmp:Pyrophosphate Phosphoribosyltransferase | PRPP + XAN -> PPi + H+ + XMP | cytosol | 2.4.2.22, 2.4.2.8 | gva:HMPREF0424_1133 or gva:HMPREF0424_0364 | -
rxn27919_c: Gmp Synthetase | ATP + NH3 + XMP -> PPi + AMP + 3 H+ + GMP | cytosol | 6.3.4.1, 6.3.5.2 | gva:HMPREF0424_0626 | -
rxn30908_c: 5'-AMP nucleotidase | H2O + GMP <-> Phosphate + Guanosine | cytosol | 3.1.3.5 | bana:BARAN1_0251 | -
rxn15229_c: Guanosine ribohydrolase | Guanosine + H2O <-> Guanine + beta-D-Ribofuranose | cytosol | 3.2.2.1 | gvg:HMPREF0421_21146 | -
rxn32386_c: Diphosphate 5-Phospho-Alpha-D-Ribosyltransferase | PRPP + Guanine -> PPi + H+ + GMP | cytosol | 2.4.2.22, 2.4.2.7, 2.4.2.8 | syf:Synpcc7942_2454 or gva:HMPREF0424_1133 or gva:HMPREF0424_0364 or gva:HMPREF0424_0834 | -
rxn32176_c: Guanylate Kinase | ATP + H+ + GMP <-> ADP + GDP | cytosol | 2.7.4.8 | gva:HMPREF0424_0915 | -
rxn33256_c: Guanine Deaminase | H2O + H+ + Guanine -> NH3 + XAN | cytosol | 3.5.4.3 | rru:Rru_A0650 | -
rxn37600_c: Inosinase | Inosine + H2O <-> HYXN + beta-D-Ribofuranose | cytosol | 3.2.2.1, 3.2.2.2 | gvg:HMPREF0421_21146 | -
rxn32969_c: Hypoxanthine Phosphoribosyltransferase | PRPP + HYXN -> PPi + H+ + IMP | cytosol | 2.4.2.8 | gva:HMPREF0424_1133 | -
rxn30907_c: 5'-AMP nucleotidase | H2O + IMP <-> Phosphate + Inosine | cytosol | 3.1.3.5, 3.1.3.99 | bana:BARAN1_0251 | -
rxn27686_c: ADENYLOSUCCINATE-SYNTHASE-RXN | GTP + L-Aspartate + IMP -> Phosphate + GDP + 2 H+ + Adenylosuccinate | cytosol | 6.3.4.4 | gva:HMPREF0424_0115 | -
rxn27708_c: 6-N-(1,2-dicarboxyethyl)AMP AMP-lyase | Adenylosuccinate <-> AMP + Fumarate | cytosol | 4.3.2.2 | gva:HMPREF0424_0707 | -
rxn35698_c: 6-N-(1,2-Dicarboxyethyl)Amp Amp-Lyase | SAICAR <-> Fumarate + AICAR | cytosol | 4.3.2.2 | gva:HMPREF0424_0707 | -
rxn27692_c: 10-Formyltetrahydrofolate:5'-phosphoribosyl-5-amino-4- | 10-Formyltetrahydrofolate + AICAR <-> FAICAR + Tetrahydrofolate | cytosol | 2.1.2.3 | gva:HMPREF0424_0832 | -
rxn32750_c: Phosphoribosylglycinamide Formyltransferase | 10-Formyltetrahydrofolate + GAR <-> H+ + Tetrahydrofolate + N-Formyl-GAR | cytosol | 2.1.2.2 | gva:HMPREF0424_1029 | -
rxn32174_c: Phosphoribosylformylglycinamidine Synthase | H2O + ATP + L-Glutamine + N-Formyl-GAR -> 5'-Phosphoribosylformylglycinamidine + ADP + Phosphate + L-Glutamate + H+ | cytosol | 6.3.5.3 | gva:HMPREF0424_1031 | -
rxn32851_c: Phosphoribosylformylglycinamidine Cyclo-Ligase | ATP + 5'-Phosphoribosylformylglycinamidine <-> AIR + ADP + Phosphate + H+ | cytosol | 6.3.3.1 | gva:HMPREF0424_1033 or erm:EYR00_11420 | -
rxn05114_c: 5-Amino-1-(5-Phospho-D-Ribosyl)Imidazole:Carbon-Dioxide Ligase (Adp-Forming) | ATP + H2CO3 + AIR -> 5-phosphoribosyl-5-carboxyaminoimidazole + ADP + Phosphate + 2 H+ | cytosol | 6.3.4.18 | gva:HMPREF0424_1039 | -
rxn30710_c: IMP 1,2-hydrolase (decyclizing) | FAICAR -> H2O + IMP | cytosol | 2.1.2.3, 3.5.4.10 | gva:HMPREF0424_0832 | -
rxn37586_c: N-Ribosyladenine Ribohydrolase | Adenosine + H2O <-> Adenine + beta-D-Ribofuranose | cytosol | 3.2.2.1, 3.2.2.7 | gvg:HMPREF0421_21146 | -
rxn15018_c: Amp Phosphoribohydrolase | H2O + AMP <-> alpha-D-Ribose 5-phosphate + Adenine | cytosol | 3.2.2.4 | xpo:XPG1_2741 | -
rxn38024_c: ADENPRIBOSYLTRAN-RXN | PRPP + Adenine -> PPi + AMP + H+ | cytosol | 2.4.2.7, 2.4.2.8 | syf:Synpcc7942_2454 or gva:HMPREF0424_1133 or gva:HMPREF0424_0834 | -
rxn38134_c: GMP synthase | H2O + ATP + L-Glutamine + XMP -> PPi + AMP + L-Glutamate + 3 H+ + GMP | cytosol | 6.3.5.2 | gva:HMPREF0424_0626 | -
rxn01962_c: XTP pyrophosphohydrolase | XTP + H2O -> PPi + 2 H+ + XMP | cytosol | 3.6.1.-, 3.6.1.19, 3.6.1.66 | gva:HMPREF0424_0340 or cst:CLOST_0588 or hadh:FRZ61_49710 | -
rxn32324_c: Bis(5'-Nucleosyl)-Tetraphosphatase (Asymmetrical) | GppppG + H2O -> GMP + GTP + H+ | cytosol | 3.6.1.17 | pas:Pars_2202 | -
rxn33193_c: Gtp Diphosphokinase | ATP + GTP <-> Guanosine 5'-triphosphate,3'-diphosphate + AMP + 2 H+ | cytosol | 2.7.6.5 | gva:HMPREF0424_1091 or gva:HMPREF0424_0704 | -
rxn33412_c: Guanosine-5'-Triphosphate,3'-Diphosphate Pyrophosphatase | H2O + Guanosine 5'-triphosphate,3'-diphosphate -> Phosphate + H+ + Guanosine 3',5'-bis(diphosphate) | cytosol | 3.6.1.11, 3.6.1.40 | gva:HMPREF0424_0667 | -
rxn33062_c: Guanosine-3',5'-bis(diphosphate) 3'-pyrophosphohydrolase | Guanosine 3',5'-bis(diphosphate) + H2O -> PPi + GDP | cytosol | 3.1.7.2 | gva:HMPREF0424_0704 | -
rxn35429_c: Adenylate Cyclase, Nucleus | ATP -> cAMP + PPi + H+ | cytosol | 4.6.1.1 | arp:NIES39_A07050 or arp:NIES39_E02730 or aba:Acid345_2395 or ter:Tery_3412 | -
rxn35443_c: Guanylate Cyclase, Nucleus | GTP -> cGMP + PPi + H+ | cytosol | 4.6.1.1, 4.6.1.2 | arp:NIES39_A07050 or arp:NIES39_E02730 or aba:Acid345_2395 or ter:Tery_3412 | -
rxn37546_c: Phosphoribosylaminoimidazole-Succinocarboxamide Synthetase | 5'-Phosphoribosyl-4-carboxy-5-aminoimidazole + ATP + L-Aspartate -> ADP + Phosphate + 2 H+ + SAICAR | cytosol | 6.3.2.6 | gva:HMPREF0424_1030 | -
rxn38266_c: AMP polynucleotidylexotransferase | PPi -> ATP | cytosol | 2.7.7.19, 2.7.7.48, 2.7.7.6 | gva:HMPREF0424_0277 or gva:HMPREF0424_0914 or gva:HMPREF0424_1168 or gva:HMPREF0424_1169 | -
rxn05846_c: Gtp:Rna Guanylyltransferase (Dna-Directed) | PPi -> GTP | cytosol | 2.7.7.48, 2.7.7.6 | gva:HMPREF0424_0277 or gva:HMPREF0424_0914 or gva:HMPREF0424_1168 or gva:HMPREF0424_1169 | -
rxn05115_c: 5-carboxyamino-1-(5-phospho-D-ribosyl)imidazole carboxymutase | 5'-Phosphoribosyl-4-carboxy-5-aminoimidazole -> 5-phosphoribosyl-5-carboxyaminoimidazole + H+ | cytosol | 5.4.99.18 | gva:HMPREF0424_1038 | -
rxn02518_c: 2'-Deoxyinosine-5'-triphosphate pyrophosphohydrolase | dITP + H2O -> dIMP + PPi + 2 H+ | cytosol | 3.6.1.-, 3.6.1.19 | gva:HMPREF0424_0340 or cst:CLOST_0588 or hadh:FRZ61_49710 | -
rxn33568_c: GTP diphosphohydrolase (diphosphate-forming) | H2O + GTP -> PPi + 2 H+ + GMP | cytosol | 3.6.1.19, 3.6.1.8 | gva:HMPREF0424_0340 or cst:CLOST_0588 or hadh:FRZ61_49710 | -
rxn32148_c: Inosine 5'-triphosphate pyrophosphohydrolase | ITP + H2O -> IMP + PPi + 2 H+ | cytosol | 3.6.1.-, 3.6.1.19, 3.6.1.8 | gva:HMPREF0424_0340 or cst:CLOST_0588 or hadh:FRZ61_49710 | -
rxn31973_c: 5'-Nucleotidase | H2O + AMP -> Phosphate + Adenosine | cytosol | 3.1.3.5 | bana:BARAN1_0251 | -
rxn33474_c: 2'-Deoxyadenosine 5'-monophosphate phosphohydrolase | dAMP + H2O -> Deoxyadenosine + Phosphate | cytosol | 3.1.3.5 | bana:BARAN1_0251 | -
rxn03039_c: 1-(5'-Phosphoribosyl)-5-Amino-4-Imidazolecarboxamide:Pyrophosphate Phosphoribosyltransferase | 5-Amino-4-imidazolecarboxyamide + PRPP -> AICAR + PPi + H+ | cytosol | 2.4.2.7 | syf:Synpcc7942_2454 or gva:HMPREF0424_0834 | -
rxn28100_c: Glutamine Ribosylpyrophosphate 5-Phosphate Amidotransferase | H2O + L-Glutamine + PRPP -> 5-Phosphoribosylamine + PPi + L-Glutamate + H+ | cytosol | 2.4.2.14 | gva:HMPREF0424_1032 | -
rxn27916_c: Phosphoribosylglycinamide Synthetase | ATP + Glycine + 5-Phosphoribosylamine -> ADP + Phosphate + H+ + GAR | cytosol | 6.3.4.13 | gva:HMPREF0424_1034 | -
rxn27685_c: Adenylokinase | ATP + AMP + H+ <-> 2 ADP | cytosol | 2.7.4.3 | gva:HMPREF0424_0272 | -
rxn35431_c: APS:ATP adenylyltransferase | ATP + APS -> Sulfate + H+ + AppppA | cytosol | 2.7.7.53 | noy:EXE57_16890 | -
rxn00133_c: P1,P4-Bis(5'-Adenosyl)-Tetraphosphate Adenylohydrolase | AppppA + H2O <-> ATP + AMP + H+ | cytosol | 3.6.1.17, 3.6.1.61 | pas:Pars_2202 | -
rxn35428_c: ADP:ATP adenylyltransferase | ATP + ADP -> Phosphate + H+ + AppppA | cytosol | 2.7.7.53 | noy:EXE57_16890 | -
rxn19141_c: Allantoinase | (S)-(+)-allantoin + H2O -> H+ + Allantoate | cytosol | 3.5.2.5 | gva:HMPREF0424_0775 | -
rxn33359_c: Allantoate deiminase | Allantoate + H2O + 2 H+ <-> Ureidoglycine + CO2 + NH3 | cytosol | 3.5.3.9 | gva:HMPREF0424_0773 | -
rxn05844_c: Polyribonucleotide:Phosphate Guanylyltransferase | Phosphate -> GDP | cytosol | 2.7.7.8 | gva:HMPREF0424_0213 | -
rxn05842_c: Polyribonucleotide:Phosphate Adenylyltransferase | Phosphate -> ADP | cytosol | 2.7.7.8 | gva:HMPREF0424_0213 | -

Genes: rpe:RPE_1761, azt:TSH58p_03810, abs:AZOBR_140268, gak:X907_0578, pmob:HG718_01310, rpd:RPD_1153, hho:HydHO_0530, sphd:HY78_02190, gva:HMPREF0424_1271, gva:HMPREF0424_0468, gva:HMPREF0424_1114, gva:HMPREF0424_0617, gva:HMPREF0424_0126, sti:Sthe_0940, gva:HMPREF0424_0044, gva:HMPREF0424_0941, caqa:MICH65_0376, opr:Ocepr_0567, cmq:B840_02390, cki:Calkr_2296, gva:HMPREF0424_0607, gva:HMPREF0424_0707, pas:Pars_2202, gva:HMPREF0424_1091, gva:HMPREF0424_0704, arp:NIES39_A07050, arp:NIES39_E02730, aba:Acid345_2395, ter:Tery_3412, gva:HMPREF0424_1030, gvg:HMPREF0421_21146, gva:HMPREF0424_0277, gva:HMPREF0424_0914, gva:HMPREF0424_1168, gva:HMPREF0424_1169, gva:HMPREF0424_1029, xpo:XPG1_2741, gva:HMPREF0424_1038, gva:HMPREF0424_0340, cst:CLOST_0588, hadh:FRZ61_49710, gva:HMPREF0424_1082, gva:HMPREF0424_0814, kcr:Kcr_0134, gva:HMPREF0424_0177, gvg:HMPREF0421_21333, bana:BARAN1_0251, syf:Synpcc7942_2454, gva:HMPREF0424_1133, gva:HMPREF0424_0834, gva:HMPREF0424_0364, gva:HMPREF0424_0915, gva:HMPREF0424_0115, gva:HMPREF0424_0667, gva:HMPREF0424_1032, gva:HMPREF0424_0773, gva:HMPREF0424_0272, gva:HMPREF0424_1034, noy:EXE57_16890, gva:HMPREF0424_1031, gva:HMPREF0424_1033, erm:EYR00_11420, rru:Rru_A0650, gva:HMPREF0424_0775, gva:HMPREF0424_0832, gva:HMPREF0424_1039, gva:HMPREF0424_0626, gva:HMPREF0424_1051, gva:HMPREF0424_0213